A KEGG organism pathway
Organism: Burkholderia metallica (Prokaryotes > Bacteria > Betaproteobacteria > Burkholderia) (part 1 of 2)
Derived from the reference map by orthology, which does not show that the pathway is active here.

[Reaction sequence 1]
1. L-Glutamate => L-Glutamyl-tRNA(Glu). tRNA(Glu) + L-Glutamate + ATP <=> L-Glutamyl-tRNA(Glu) + Diphosphate + AMP (R05578, EC 6.1.1.17). Catalysed by glutamyl-tRNA synthetase: WJ16_10580.
2. L-Glutamyl-tRNA(Glu) => (S)-4-Amino-5-oxopentanoate. L-Glutamyl-tRNA(Glu) + NADPH + H+ <=> (S)-4-Amino-5-oxopentanoate + tRNA(Glu) + NADP+ (R04109, EC 1.2.1.70). Catalysed by glutamyl-tRNA reductase: WJ16_02155.
3. (S)-4-Amino-5-oxopentanoate => 5-Aminolevulinate. 5-Aminolevulinate <=> (S)-4-Amino-5-oxopentanoate (R02272, EC 5.4.3.8). Catalysed by glutamate-1-semialdehyde 2,1-aminomutase: WJ16_04425, WJ16_32290.
4. 5-Aminolevulinate => Porphobilinogen. 2 5-Aminolevulinate <=> Porphobilinogen + 2 H2O (R00036, EC 4.2.1.24). Catalysed by porphobilinogen synthase: WJ16_01520.
5. Porphobilinogen => Hydroxymethylbilane. 4 Porphobilinogen + H2O <=> Hydroxymethylbilane + 4 Ammonia (R00084, EC 2.5.1.61). Catalysed by hydroxymethylbilane synthase: WJ16_12475.
6. Hydroxymethylbilane => Uroporphyrinogen III. Hydroxymethylbilane <=> Uroporphyrinogen III + H2O (R03165, EC 4.2.1.75). Catalysed by uroporphyrinogen III methyltransferase / synthase: WJ16_12470.
7. Uroporphyrinogen III => Coproporphyrinogen III. Uroporphyrinogen III <=> Coproporphyrinogen III + 4 CO2 (R03197, EC 4.1.1.37). Catalysed by uroporphyrinogen decarboxylase: WJ16_00550.
8. Coproporphyrinogen III => Protoporphyrinogen IX. Coproporphyrinogen III + Oxygen <=> Protoporphyrinogen IX + 2 CO2 + 2 H2O (R03220, EC 1.3.3.3). Catalysed by coproporphyrinogen III oxidase: WJ16_11935. Alternatively: Coproporphyrinogen III + 2 S-Adenosyl-L-methionine <=> Protoporphyrinogen IX + 2 CO2 + 2 L-Methionine + 2 5'-Deoxyadenosine (R06895, EC 1.3.98.3). Catalysed by oxygen-independent coproporphyrinogen III oxidase: WJ16_04210.
9. Protoporphyrinogen IX => Protoporphyrin. Protoporphyrinogen IX + 3 Acceptor <=> Protoporphyrin + 3 Reduced acceptor (R12605, EC 1.3.99.-). Catalysed by protoporphyrinogen IX oxidase: WJ16_02905, WJ16_31455.
10. Protoporphyrin => Heme. Protoporphyrin + Fe2+ <=> Heme + 2 H+ (R00310, EC 4.98.1.1). Catalysed by protoporphyrin/coproporphyrin ferrochelatase: WJ16_03345.

[Reaction sequence 2]
1. Cob(II)yrinate a,c diamide => Adenosyl cobyrinate a,c diamide. 2 ATP + 2 Cob(II)yrinate a,c diamide + [Reduced NADPH---hemoprotein reductase] <=> 2 Triphosphate + 2 Adenosyl cobyrinate a,c diamide + [Oxidized NADPH---hemoprotein reductase] (R12184, EC 2.5.1.17). Catalysed by cob(I)alamin adenosyltransferase: WJ16_03285; cob(I)alamin adenosyltransferase: WJ16_08280.
2. Adenosyl cobyrinate a,c diamide => Adenosyl cobyrinate hexaamide. Adenosyl cobyrinate a,c diamide + 4 L-Glutamine + 4 ATP + 4 H2O <=> Adenosyl cobyrinate hexaamide + 4 L-Glutamate + 4 Orthophosphate + 4 ADP (R05225, EC 6.3.5.10). Catalysed by adenosylcobyric acid synthase: WJ16_12580.
3. Adenosyl cobyrinate hexaamide => Adenosyl cobinamide. ATP + Adenosyl cobyrinate hexaamide + (R)-1-Aminopropan-2-ol <=> ADP + Orthophosphate + Adenosyl cobinamide (R07302, EC 6.3.1.10). Catalysed by cobalamin biosynthesis protein CobC: WJ16_12595; adenosylcobinamide-phosphate synthase: WJ16_05020, WJ16_12590.
4. Adenosyl cobinamide => Adenosyl cobinamide phosphate. Adenosyl cobinamide + ATP <=> Adenosyl cobinamide phosphate + ADP (R05221, EC 2.7.1.156). Catalysed by adenosylcobinamide kinase / adenosylcobinamide-phosphate guanylyltransferase: WJ16_12585. Alternatively: Adenosyl cobinamide + GTP <=> Adenosyl cobinamide phosphate + GDP (R06558, EC 2.7.1.156). Catalysed by adenosylcobinamide kinase / adenosylcobinamide-phosphate guanylyltransferase: WJ16_12585.
  Alternative to steps 3-4: Adenosyl cobyrinate hexaamide => Adenosyl cobinamide phosphate. Adenosyl cobyrinate hexaamide + D-1-Aminopropan-2-ol O-phosphate + ATP <=> Adenosyl cobinamide phosphate + ADP + Orthophosphate (R06529, EC 6.3.1.10). Catalysed by cobalamin biosynthesis protein CobC: WJ16_12595; adenosylcobinamide-phosphate synthase: WJ16_05020, WJ16_12590.
5. Adenosyl cobinamide phosphate => Adenosine-GDP-cobinamide. Adenosyl cobinamide phosphate + GTP <=> Adenosine-GDP-cobinamide + Diphosphate (R05222, EC 2.7.7.62). Catalysed by adenosylcobinamide kinase / adenosylcobinamide-phosphate guanylyltransferase: WJ16_12585.
6. New starting compound: Dimethylbenzimidazole => N1-(5-Phospho-alpha-D-ribosyl)-5,6-dimethylbenzimidazole. Nicotinate D-ribonucleotide + Dimethylbenzimidazole <=> Nicotinate + N1-(5-Phospho-alpha-D-ribosyl)-5,6-dimethylbenzimidazole + H+ (R04148, EC 2.4.2.21). Catalysed by nicotinate-nucleotide--dimethylbenzimidazole phosphoribosyltransferase: WJ16_12615.
7. N1-(5-Phospho-alpha-D-ribosyl)-5,6-dimethylbenzimidazole => alpha-Ribazole. N1-(5-Phospho-alpha-D-ribosyl)-5,6-dimethylbenzimidazole + H2O <=> alpha-Ribazole + Orthophosphate (R04594, EC 3.1.3.73). Catalysed by alpha-ribazole phosphatase: WJ16_12605.
8. Adenosine-GDP-cobinamide + alpha-Ribazole => Cobamide coenzyme. Cobamide coenzyme + GMP <=> Adenosine-GDP-cobinamide + alpha-Ribazole (R05223, EC 2.7.8.26). Catalysed by adenosylcobinamide-GDP ribazoletransferase: WJ16_12610.

[Reaction sequence 3]
1. GTP => 2,5-Diamino-6-(5-phospho-D-ribosylamino)pyrimidin-4(3H)-one. GTP + 4 H2O <=> Formate + 2,5-Diamino-6-(5-phospho-D-ribosylamino)pyrimidin-4(3H)-one + 2 Orthophosphate (R00425, EC 3.5.4.25). Catalysed by GTP cyclohydrolase II: WJ16_28105; 3,4-dihydroxy 2-butanone 4-phosphate synthase / GTP cyclohydrolase II: WJ16_04410, WJ16_25980.
2. 2,5-Diamino-6-(5-phospho-D-ribosylamino)pyrimidin-4(3H)-one => 5-Amino-6-(5'-phosphoribosylamino)uracil. 2,5-Diamino-6-(5-phospho-D-ribosylamino)pyrimidin-4(3H)-one + H2O <=> 5-Amino-6-(5'-phosphoribosylamino)uracil + Ammonia (R03459, EC 3.5.4.26). Catalysed by diaminohydroxyphosphoribosylaminopyrimidine deaminase / 5-amino-6-(5-phosphoribosylamino)uracil reductase: WJ16_04420.
3. 5-Amino-6-(5'-phosphoribosylamino)uracil => 5-Amino-6-(5'-phospho-D-ribitylamino)uracil. 5-Amino-6-(5'-phospho-D-ribitylamino)uracil + NADP+ <=> 5-Amino-6-(5'-phosphoribosylamino)uracil + NADPH + H+ (R03458, EC 1.1.1.193). Catalysed by diaminohydroxyphosphoribosylaminopyrimidine deaminase / 5-amino-6-(5-phosphoribosylamino)uracil reductase: WJ16_04420.
4. 5-Amino-6-(5'-phospho-D-ribitylamino)uracil => 5-Amino-6-(1-D-ribitylamino)uracil. 5-Amino-6-(5'-phospho-D-ribitylamino)uracil + H2O <=> 5-Amino-6-(1-D-ribitylamino)uracil + Orthophosphate (R07280, EC 3.1.3.104). Catalysed by FMN hydrolase / 5-amino-6-(5-phospho-D-ribitylamino)uracil phosphatase: WJ16_21990.
5. New starting compound: D-Ribulose 5-phosphate => L-3,4-Dihydroxybutan-2-one 4-phosphate. D-Ribulose 5-phosphate <=> L-3,4-Dihydroxybutan-2-one 4-phosphate + Formate (R07281, EC 4.1.99.12). Catalysed by 3,4-dihydroxy 2-butanone 4-phosphate synthase: WJ16_13805; 3,4-dihydroxy 2-butanone 4-phosphate synthase / GTP cyclohydrolase II: WJ16_04410, WJ16_25980.
6. 5-Amino-6-(1-D-ribitylamino)uracil + L-3,4-Dihydroxybutan-2-one 4-phosphate => 6,7-Dimethyl-8-(D-ribityl)lumazine. 5-Amino-6-(1-D-ribitylamino)uracil + L-3,4-Dihydroxybutan-2-one 4-phosphate <=> 6,7-Dimethyl-8-(D-ribityl)lumazine + 2 H2O + Orthophosphate (R04457, EC 2.5.1.78). Catalysed by 6,7-dimethyl-8-ribityllumazine synthase: WJ16_04405.
7. 6,7-Dimethyl-8-(D-ribityl)lumazine => Riboflavin. 2 6,7-Dimethyl-8-(D-ribityl)lumazine <=> Riboflavin + 5-Amino-6-(1-D-ribitylamino)uracil (R00066, EC 2.5.1.9). Catalysed by riboflavin synthase: WJ16_23120.
8. Riboflavin => FMN. ATP + Riboflavin <=> ADP + FMN (R00549, EC 2.7.1.26). Catalysed by riboflavin kinase / FMN adenylyltransferase: WJ16_12905.
9. FMN => FAD. ATP + FMN <=> Diphosphate + FAD (R00161, EC 2.7.7.2). Catalysed by riboflavin kinase / FMN adenylyltransferase: WJ16_12905.

[Reaction sequence 4]
1. Chorismate <=> 4-Hydroxybenzoate. 4-Hydroxybenzoate + Pyruvate <=> Chorismate (R01302, EC 4.1.3.40). Catalysed by chorismate lyase: WJ16_12170.
2. 4-Hydroxybenzoate + all-trans-Polyprenyl diphosphate => 4-Hydroxy-3-polyprenylbenzoate. all-trans-Polyprenyl diphosphate + 4-Hydroxybenzoate <=> 4-Hydroxy-3-polyprenylbenzoate + Diphosphate (R05000, EC 2.5.1.39). Catalysed by 4-hydroxybenzoate polyprenyltransferase: WJ16_03250.
3. 4-Hydroxy-3-polyprenylbenzoate => 2-Polyprenylphenol. 2-Polyprenylphenol + CO2 <=> 4-Hydroxy-3-polyprenylbenzoate (R04985, EC 4.1.1.98). Catalysed by 4-hydroxy-3-polyprenylbenzoate decarboxylase: WJ16_04385; flavin prenyltransferase: WJ16_02135, WJ16_29680.
4. 2-Polyprenylphenol => 2-Polyprenyl-6-hydroxyphenol. 2-Polyprenylphenol + NADPH + H+ + Oxygen <=> 2-Polyprenyl-6-hydroxyphenol + NADP+ + H2O (R08768, EC 1.14.13.240). Catalysed by 2-polyprenylphenol 6-hydroxylase: WJ16_02220.
5. 2-Polyprenyl-6-hydroxyphenol => 2-Polyprenyl-6-methoxyphenol. 2-Polyprenyl-6-hydroxyphenol + S-Adenosyl-L-methionine <=> 2-Polyprenyl-6-methoxyphenol + S-Adenosyl-L-homocysteine (R08769, EC 2.1.1.222). Catalysed by 2-polyprenyl-6-hydroxyphenyl methylase / 3-demethylubiquinone-9 3-methyltransferase: WJ16_04835.
6. 2-Polyprenyl-6-methoxyphenol => 2-Methoxy-6-all-trans-polyprenyl-1,4-benzoquinol. 2-Polyprenyl-6-methoxyphenol + Oxygen <=> 2-Methoxy-6-all-trans-polyprenyl-1,4-benzoquinol + H2O (R12658, EC 1.14.13.-). Catalysed by 2-octaprenyl-6-methoxyphenol hydroxylase: WJ16_03085.
7. 2-Methoxy-6-all-trans-polyprenyl-1,4-benzoquinol => 5-Methoxy-2-methyl-3-(all-trans-polyprenyl)benzene-1,4-diol. S-Adenosyl-L-methionine + 2-Methoxy-6-all-trans-polyprenyl-1,4-benzoquinol <=> S-Adenosyl-L-homocysteine + 5-Methoxy-2-methyl-3-(all-trans-polyprenyl)benzene-1,4-diol (R09737, EC 2.1.1.201). Catalysed by demethylmenaquinone methyltransferase / 2-methoxy-6-polyprenyl-1,4-benzoquinol methylase: WJ16_14015.
8. 5-Methoxy-2-methyl-3-(all-trans-polyprenyl)benzene-1,4-diol => 3-Demethylubiquinol. 5-Methoxy-2-methyl-3-(all-trans-polyprenyl)benzene-1,4-diol + Reduced acceptor + Oxygen <=> 3-Demethylubiquinol + Acceptor + H2O (R12067, EC 1.14.99.60). Catalysed by 3-demethoxyubiquinol 3-hydroxylase: WJ16_02365.
9. 3-Demethylubiquinol => Ubiquinol. S-Adenosyl-L-methionine + 3-Demethylubiquinol <=> S-Adenosyl-L-homocysteine + Ubiquinol (R12657, EC 2.1.1.64). Catalysed by 2-polyprenyl-6-hydroxyphenyl methylase / 3-demethylubiquinone-9 3-methyltransferase: WJ16_04835.

[Reaction sequence 5]
1. L-Aspartate => Iminoaspartate. L-Aspartate + Oxygen <=> Iminoaspartate + Hydrogen peroxide (R00481, EC 1.4.3.16). Catalysed by L-aspartate oxidase: WJ16_12870. Alternatively: L-Aspartate + NAD+ <=> Iminoaspartate + NADH + H+ (R07410, EC 1.4.1.21). Catalysed by aspartate dehydrogenase: WJ16_10170, WJ16_27970. Alternatively: L-Aspartate + NADP+ <=> Iminoaspartate + NADPH + H+ (R07407, EC 1.4.1.21). Catalysed by aspartate dehydrogenase: WJ16_10170, WJ16_27970.
2. Iminoaspartate => Quinolinate. Quinolinate + 2 H2O + Orthophosphate <=> Iminoaspartate + Glycerone phosphate (R04292, EC 2.5.1.72). Catalysed by quinolinate synthase: WJ16_12880.
3. Quinolinate => Nicotinate D-ribonucleotide. Nicotinate D-ribonucleotide + Diphosphate + CO2 <=> Quinolinate + 5-Phospho-alpha-D-ribose 1-diphosphate (R03348, EC 2.4.2.19). Catalysed by nicotinate-nucleotide pyrophosphorylase (carboxylating): WJ16_12875.
4. Nicotinate D-ribonucleotide => Deamino-NAD+. ATP + Nicotinate D-ribonucleotide <=> Diphosphate + Deamino-NAD+ (R03005, EC 2.7.7.18). Catalysed by nicotinate-nucleotide adenylyltransferase: WJ16_11940.
5. Deamino-NAD+ => NAD+. ATP + Deamino-NAD+ + Ammonia <=> AMP + Diphosphate + NAD+ (R00189, EC 6.3.1.5). Catalysed by NAD+ synthase: WJ16_30885. Alternatively: ATP + Deamino-NAD+ + L-Glutamine + H2O <=> AMP + Diphosphate + NAD+ + L-Glutamate (R00257, EC 6.3.5.1). Catalysed by NAD+ synthase (glutamine-hydrolysing): WJ16_12425.

[Reaction sequence 6 (genes listed for only part of it)]
1. GTP => Formamidopyrimidine nucleoside triphosphate. GTP + H2O <=> Formamidopyrimidine nucleoside triphosphate (R00428, EC 3.5.4.16). Catalysed by GTP cyclohydrolase IA: WJ16_20150; GTP cyclohydrolase IB: WJ16_23520, WJ16_31155.
2. Formamidopyrimidine nucleoside triphosphate => 2,5-Diaminopyrimidine nucleoside triphosphate. Formamidopyrimidine nucleoside triphosphate + H2O <=> 2,5-Diaminopyrimidine nucleoside triphosphate + Formate (R05046, EC 3.5.4.16). Catalysed by GTP cyclohydrolase IA: WJ16_20150; GTP cyclohydrolase IB: WJ16_23520, WJ16_31155.
3. 2,5-Diaminopyrimidine nucleoside triphosphate <=> 2,5-Diamino-6-(5'-triphosphoryl-3',4'-trihydroxy-2'-oxopentyl)-amino-4-oxopyrimidine (R05048, EC 3.5.4.16). Catalysed by GTP cyclohydrolase IA: WJ16_20150; GTP cyclohydrolase IB: WJ16_23520, WJ16_31155.
4. 2,5-Diamino-6-(5'-triphosphoryl-3',4'-trihydroxy-2'-oxopentyl)-amino-4-oxopyrimidine => 7,8-Dihydroneopterin 3'-triphosphate. 7,8-Dihydroneopterin 3'-triphosphate + H2O <=> 2,5-Diamino-6-(5'-triphosphoryl-3',4'-trihydroxy-2'-oxopentyl)-amino-4-oxopyrimidine (R04639, EC 3.5.4.16). Catalysed by GTP cyclohydrolase IA: WJ16_20150; GTP cyclohydrolase IB: WJ16_23520, WJ16_31155.
5. 7,8-Dihydroneopterin 3'-triphosphate => Dihydroneopterin phosphate. 7,8-Dihydroneopterin 3'-triphosphate + H2O <=> Dihydroneopterin phosphate + Diphosphate (R04638, EC 3.6.1.67). Catalysed by dihydroneopterin triphosphate diphosphatase: WJ16_13975.
6. Dihydroneopterin phosphate => 7,8-Dihydroneopterin. Reaction R04621. No gene is listed for this step.
7. 7,8-Dihydroneopterin => 6-(Hydroxymethyl)-7,8-dihydropterin. 7,8-Dihydroneopterin <=> Glycolaldehyde + 6-(Hydroxymethyl)-7,8-dihydropterin (R03504, EC 4.1.2.25). Catalysed by 7,8-dihydroneopterin aldolase/epimerase/oxygenase: WJ16_15120, WJ16_30395.
8. 6-(Hydroxymethyl)-7,8-dihydropterin => 6-Hydroxymethyl-7,8-dihydropterin diphosphate. ATP + 6-(Hydroxymethyl)-7,8-dihydropterin <=> AMP + 6-Hydroxymethyl-7,8-dihydropterin diphosphate (R03503, EC 2.7.6.3). Catalysed by 2-amino-4-hydroxy-6-hydroxymethyldihydropteridine diphosphokinase: WJ16_03395.
9. From the product of step 7: 6-(Hydroxymethyl)-7,8-dihydropterin => Dihydropteroate. 6-(Hydroxymethyl)-7,8-dihydropterin + 4-Aminobenzoate <=> Dihydropteroate + H2O (R03066, EC 2.5.1.15). Catalysed by dihydropteroate synthase: WJ16_06150.
10. From the product of step 8: 6-Hydroxymethyl-7,8-dihydropterin diphosphate => Dihydropteroate. 6-Hydroxymethyl-7,8-dihydropterin diphosphate + 4-Aminobenzoate <=> Diphosphate + Dihydropteroate (R03067, EC 2.5.1.15). Catalysed by dihydropteroate synthase: WJ16_06150.
11. Dihydropteroate => Dihydrofolate. ATP + Dihydropteroate + L-Glutamate <=> ADP + Orthophosphate + Dihydrofolate (R02237, EC 6.3.2.12, 6.3.2.17). Catalysed by dihydrofolate synthase / folylpolyglutamate synthase: WJ16_23920.
12. Dihydrofolate <=> Tetrahydrofolate. Tetrahydrofolate + NAD+ <=> Dihydrofolate + NADH + H+ (R00936, EC 1.5.1.3). Catalysed by dihydrofolate reductase: WJ16_05060. Alternatively: Tetrahydrofolate + NADP+ <=> Dihydrofolate + NADPH + H+ (R00939, EC 1.5.1.3). Catalysed by dihydrofolate reductase: WJ16_05060.

[Reaction sequence 7]
1. UMP <=> UDP. ATP + UMP <=> ADP + UDP (R00158, EC 2.7.4.22). Catalysed by uridylate kinase: WJ16_10355.
2. UDP <=> UTP. ATP + UDP <=> ADP + UTP (R00156, EC 2.7.4.6). Catalysed by nucleoside-diphosphate kinase: WJ16_09305.
3. UTP => CTP. ATP + UTP + Ammonia <=> ADP + Orthophosphate + CTP (R00571, EC 6.3.4.2). Catalysed by CTP synthase: pyrG (WJ16_10875). Alternatively: ATP + UTP + L-Glutamine + H2O <=> ADP + Orthophosphate + CTP + L-Glutamate (R00573, EC 6.3.4.2). Catalysed by CTP synthase: pyrG.
4. CTP <=> CDP. ATP + CDP <=> ADP + CTP (R00570, EC 2.7.4.6). Catalysed by nucleoside-diphosphate kinase: WJ16_09305.

[Reaction sequence 8]
1. L-Valine <=> 3-Methyl-2-oxobutanoic acid. L-Valine + 2-Oxoglutarate <=> 3-Methyl-2-oxobutanoic acid + L-Glutamate (R01214, EC 2.6.1.42). Catalysed by branched-chain amino acid aminotransferase: WJ16_13495.
2. 3-Methyl-2-oxobutanoic acid => 2-Dehydropantoate. 5,10-Methylenetetrahydrofolate + 3-Methyl-2-oxobutanoic acid + H2O <=> Tetrahydrofolate + 2-Dehydropantoate (R01226, EC 2.1.2.11). Catalysed by 3-methyl-2-oxobutanoate hydroxymethyltransferase: panB (WJ16_03385), WJ16_21430.
3. 2-Dehydropantoate => (R)-Pantoate. (R)-Pantoate + NADP+ <=> 2-Dehydropantoate + NADPH + H+ (R02472, EC 1.1.1.169). Catalysed by 2-dehydropantoate 2-reductase: WJ16_09875, WJ16_13035, WJ16_13245, WJ16_19475, WJ16_28725, WJ16_29145.
4. New starting compound: L-Aspartate => beta-Alanine. L-Aspartate <=> beta-Alanine + CO2 (R00489, EC 4.1.1.11). Catalysed by aspartate 1-decarboxylase: WJ16_12565.
5. (R)-Pantoate + beta-Alanine => Pantothenate. ATP + (R)-Pantoate + beta-Alanine <=> AMP + Diphosphate + Pantothenate (R02473, EC 6.3.2.1). Catalysed by pantoate--beta-alanine ligase: WJ16_12560.

[Reaction sequence 9]
1. Pantothenate => D-4'-Phosphopantothenate. ATP + Pantothenate <=> ADP + D-4'-Phosphopantothenate (R03018, EC 2.7.1.33). Catalysed by type III pantothenate kinase: WJ16_14780.
2. D-4'-Phosphopantothenate => (R)-4'-Phosphopantothenoyl-L-cysteine. CTP + D-4'-Phosphopantothenate + L-Cysteine <=> CMP + Diphosphate + (R)-4'-Phosphopantothenoyl-L-cysteine (R04231, EC 6.3.2.5). Catalysed by phosphopantothenoylcysteine decarboxylase / phosphopantothenate---cysteine ligase: WJ16_12920.
3. (R)-4'-Phosphopantothenoyl-L-cysteine => Pantetheine 4'-phosphate. (R)-4'-Phosphopantothenoyl-L-cysteine <=> Pantetheine 4'-phosphate + CO2 (R03269, EC 4.1.1.36). Catalysed by phosphopantothenoylcysteine decarboxylase / phosphopantothenate---cysteine ligase: WJ16_12920.
4. Pantetheine 4'-phosphate => Dephospho-CoA. ATP + Pantetheine 4'-phosphate <=> Diphosphate + Dephospho-CoA (R03035, EC 2.7.7.3). Catalysed by pantetheine-phosphate adenylyltransferase: WJ16_14305.
5. Dephospho-CoA => CoA. ATP + Dephospho-CoA <=> ADP + CoA (R00130, EC 2.7.1.24). Catalysed by dephospho-CoA kinase: WJ16_02495.

[Reaction sequence 10]
1. Pimeloyl-[acyl-carrier protein] => 8-Amino-7-oxononanoate. Pimeloyl-[acyl-carrier protein] + L-Alanine <=> 8-Amino-7-oxononanoate + Acyl-carrier protein + CO2 (R10124, EC 2.3.1.47). Catalysed by 8-amino-7-oxononanoate synthase: WJ16_14920.
2. New starting compound: Pimeloyl-CoA => 8-Amino-7-oxononanoate. Pimeloyl-CoA + L-Alanine <=> 8-Amino-7-oxononanoate + CoA + CO2 (R03210, EC 2.3.1.47). Catalysed by 8-amino-7-oxononanoate synthase: WJ16_14920.
3. 8-Amino-7-oxononanoate => 7,8-Diaminononanoate. S-Adenosyl-L-methionine + 8-Amino-7-oxononanoate <=> S-Adenosyl-4-methylthio-2-oxobutanoate + 7,8-Diaminononanoate (R03231, EC 2.6.1.62). Catalysed by adenosylmethionine---8-amino-7-oxononanoate aminotransferase: WJ16_14915.
4. 7,8-Diaminononanoate => Dethiobiotin. ATP + 7,8-Diaminononanoate + CO2 <=> ADP + Orthophosphate + Dethiobiotin (R03182, EC 6.3.3.3). Catalysed by dethiobiotin synthetase: WJ16_14925.
5. Dethiobiotin => Biotin. Dethiobiotin + Sulfur donor + 2 S-Adenosyl-L-methionine + 2 e- + 2 H+ <=> Biotin + 2 L-Methionine + 2 5'-Deoxyadenosine (R01078, EC 2.8.1.6). Catalysed by biotin synthase: WJ16_14930.

[Reaction sequence 11]
1. GTP => (8S)-3',8-Cyclo-7,8-dihydroguanosine 5'-triphosphate. GTP + S-Adenosyl-L-methionine + Reduced acceptor <=> (8S)-3',8-Cyclo-7,8-dihydroguanosine 5'-triphosphate + 5'-Deoxyadenosine + L-Methionine + Acceptor (R09394, EC 4.1.99.22). Catalysed by GTP 3',8-cyclase: WJ16_05200, WJ16_17865.
2. (8S)-3',8-Cyclo-7,8-dihydroguanosine 5'-triphosphate => Precursor Z. (8S)-3',8-Cyclo-7,8-dihydroguanosine 5'-triphosphate + H2O <=> Precursor Z + Diphosphate (R11372, EC 4.6.1.17). Catalysed by cyclic pyranopterin monophosphate synthase: moaC (WJ16_13530).
3. Precursor Z => Molybdopterin. Precursor Z + 2 Thiocarboxy-[sulfur-carrier protein] <=> Molybdopterin + 2 Sulfur-carrier protein (R09395, EC 2.8.1.12). Catalysed by molybdopterin synthase catalytic subunit: WJ16_09480, WJ16_17860.
4. Molybdopterin => Adenylated molybdopterin. ATP + Molybdopterin <=> Diphosphate + Adenylated molybdopterin (R09726, EC 2.7.7.75). Catalysed by molybdopterin adenylyltransferase: WJ16_05045.
5. Adenylated molybdopterin => Molybdoenzyme molybdenum cofactor. Adenylated molybdopterin + Molybdate <=> Molybdoenzyme molybdenum cofactor + AMP + H2O (R09735, EC 2.10.1.1). Catalysed by molybdopterin molybdotransferase: WJ16_05190, WJ16_09490, WJ16_17870.

[Reaction sequence 12]
1. IMP => N6-(1,2-Dicarboxyethyl)-AMP. GTP + IMP + L-Aspartate <=> GDP + Orthophosphate + N6-(1,2-Dicarboxyethyl)-AMP (R01135, EC 6.3.4.4). Catalysed by adenylosuccinate synthase: WJ16_09235.
2. N6-(1,2-Dicarboxyethyl)-AMP => AMP. N6-(1,2-Dicarboxyethyl)-AMP <=> Fumarate + AMP (R01083, EC 4.3.2.2). Catalysed by adenylosuccinate lyase: WJ16_02945.
3. AMP => ADP. ATP + AMP <=> 2 ADP (R00127, EC 2.7.4.3). Catalysed by adenylate kinase: WJ16_13080.
4. ADP => ATP. ATP + NDP <=> ADP + Nucleoside triphosphate (R00331, EC 2.7.4.6). Catalysed by nucleoside-diphosphate kinase: WJ16_09305.

[Reaction sequence 13]
1. Octanoyl-[acp] => [Lipoyl-carrier protein E2]-N6-octanoyl-L-lysine. Octanoyl-[acp] + Lipoyl-carrier protein E2 <=> [Lipoyl-carrier protein E2]-N6-octanoyl-L-lysine + Acyl-carrier protein (R12427, EC 2.3.1.181). Catalysed by lipoyl(octanoyl) transferase: WJ16_14695.
2. [Lipoyl-carrier protein E2]-N6-octanoyl-L-lysine => Enzyme N6-(dihydrolipoyl)lysine. [Lipoyl-carrier protein E2]-N6-octanoyl-L-lysine + [Fe-S] cluster scaffold protein carrying a [4Fe-4S]2+ cluster + 2 S-Adenosyl-L-methionine + 2 Reduced [2Fe-2S] ferredoxin + 8 H+ <=> Enzyme N6-(dihydrolipoyl)lysine + [Fe-S] cluster scaffold protein + 2 Hydrogen sulfide + 4 Fe2+ + 2 L-Methionine + 2 5'-Deoxyadenosine + 2 Oxidized [2Fe-2S] ferredoxin (R12423, EC 2.8.1.8). Catalysed by lipoyl synthase: WJ16_09410, WJ16_14690.
3. From the substrate of step 1: Octanoyl-[acp] => [Glycine cleavage system H]-N6-octanoyl-L-lysine. Octanoyl-[acp] + Glycine cleavage system H <=> [Glycine cleavage system H]-N6-octanoyl-L-lysine + Acyl-carrier protein (R12428, EC 2.3.1.181). Catalysed by lipoyl(octanoyl) transferase: WJ16_14695.
4. [Glycine cleavage system H]-N6-octanoyl-L-lysine => Dihydrolipoylprotein. [Glycine cleavage system H]-N6-octanoyl-L-lysine + [Fe-S] cluster scaffold protein carrying a [4Fe-4S]2+ cluster + 2 S-Adenosyl-L-methionine + 2 Reduced [2Fe-2S] ferredoxin + 8 H+ <=> Dihydrolipoylprotein + [Fe-S] cluster scaffold protein + 2 Hydrogen sulfide + 4 Fe2+ + 2 L-Methionine + 2 5'-Deoxyadenosine + 2 Oxidized [2Fe-2S] ferredoxin (R12424, EC 2.8.1.8). Catalysed by lipoyl synthase: WJ16_09410, WJ16_14690.

[Reaction sequence 14]
1. L-Glutamate => gamma-L-Glutamyl-L-cysteine. ATP + L-Glutamate + L-Cysteine <=> ADP + Orthophosphate + gamma-L-Glutamyl-L-cysteine (R00894, EC 6.3.2.2). Catalysed by glutamate---cysteine ligase: WJ16_08630, WJ16_14585, WJ16_15995.
2. gamma-L-Glutamyl-L-cysteine => Glutathione. ATP + gamma-L-Glutamyl-L-cysteine + Glycine <=> ADP + Orthophosphate + Glutathione (R00497, EC 6.3.2.3). Catalysed by glutathione synthase: WJ16_14580.

[Reaction sequence 15 (genes listed for only part of it)]
1. Uroporphyrinogen III => Precorrin 2. 2 S-Adenosyl-L-methionine + Uroporphyrinogen III <=> 2 S-Adenosyl-L-homocysteine + Precorrin 2 (R03194, EC 2.1.1.107). Catalysed by uroporphyrin-III C-methyltransferase: WJ16_08290, WJ16_12700, WJ16_27185; uroporphyrinogen III methyltransferase / synthase: WJ16_12470.
2. Precorrin 2 => Sirohydrochlorin. Reaction R03947. No gene is listed for this step.

Name of this pathway: Biosynthesis of cofactors - Burkholderia metallica
KEGG pathway bmec01240
Class: Pathway map
